# Biosynthesis of nucleotide sugars - Vibrio parahaemolyticus O1:Kuk FDA_R31
KEGG pathway vpf01250
Organism: Vibrio parahaemolyticus O1:Kuk FDA_R31 (Prokaryotes > Bacteria > other Gammaproteobacteria > Vibrio)
The steps and any description are KEGG's general ones. This genome's genes are matched to them by orthology.
Class: Pathway map

UDP-MurNAc biosynthesis, Fru-6P => UDP-MurNAc (module M00995, complete in this genome):
1. D-Fructose 6-phosphate => D-Glucosamine 6-phosphate. L-Glutamine + D-Fructose 6-phosphate <=> L-Glutamate + D-Glucosamine 6-phosphate (R00768, EC 2.6.1.16). Catalysed by glutamine---fructose-6-phosphate transaminase (isomerizing): M634_03765.
2. D-Glucosamine 6-phosphate => alpha-D-Glucosamine 1-phosphate. alpha-D-Glucosamine 1-phosphate <=> D-Glucosamine 6-phosphate (R02060, EC 5.4.2.10). Catalysed by phosphoglucosamine mutase: glmM (M634_14690).
3. alpha-D-Glucosamine 1-phosphate => N-Acetyl-alpha-D-glucosamine 1-phosphate. Acetyl-CoA + alpha-D-Glucosamine 1-phosphate <=> CoA + N-Acetyl-alpha-D-glucosamine 1-phosphate (R05332, EC 2.3.1.157). Catalysed by bifunctional UDP-N-acetylglucosamine pyrophosphorylase / glucosamine-1-phosphate N-acetyltransferase: glmU (M634_01940).
4. N-Acetyl-alpha-D-glucosamine 1-phosphate => UDP-N-acetyl-alpha-D-glucosamine. UTP + N-Acetyl-alpha-D-glucosamine 1-phosphate <=> Diphosphate + UDP-N-acetyl-alpha-D-glucosamine (R00416, EC 2.7.7.23). Catalysed by bifunctional UDP-N-acetylglucosamine pyrophosphorylase / glucosamine-1-phosphate N-acetyltransferase: glmU.
5. UDP-N-acetyl-alpha-D-glucosamine => UDP-N-acetyl-3-(1-carboxyvinyl)-D-glucosamine. Phosphoenolpyruvate + UDP-N-acetyl-alpha-D-glucosamine <=> UDP-N-acetyl-3-(1-carboxyvinyl)-D-glucosamine + Orthophosphate (R00660, EC 2.5.1.7). Catalysed by UDP-N-acetylglucosamine 1-carboxyvinyltransferase: M634_15825.
6. UDP-N-acetyl-3-(1-carboxyvinyl)-D-glucosamine => UDP-N-acetylmuramate. UDP-N-acetylmuramate + NAD+ <=> UDP-N-acetyl-3-(1-carboxyvinyl)-D-glucosamine + NADH + H+ (R03191, EC 1.3.1.98). Catalysed by UDP-N-acetylmuramate dehydrogenase: murB (M634_01165). Alternatively: UDP-N-acetylmuramate + NADP+ <=> UDP-N-acetyl-3-(1-carboxyvinyl)-D-glucosamine + NADPH + H+ (R03192, EC 1.3.1.98). Catalysed by UDP-N-acetylmuramate dehydrogenase: murB.

ADP-LDmanHep biosynthesis, sedoheptulose-7P => ADP-LDmanHep (module M00064, complete in this genome):
1. Sedoheptulose 7-phosphate <=> D-glycero-beta-D-manno-Heptose 7-phosphate (R05645, EC 5.3.1.28). Catalysed by D-sedoheptulose 7-phosphate isomerase: gmhA (M634_13835).
2. D-glycero-beta-D-manno-Heptose 7-phosphate => D-glycero-beta-D-manno-Heptose 1,7-bisphosphate. ATP + D-glycero-beta-D-manno-Heptose 7-phosphate <=> ADP + D-glycero-beta-D-manno-Heptose 1,7-bisphosphate (R05646, EC 2.7.1.167). Catalysed by D-beta-D-heptose 7-phosphate kinase / D-beta-D-heptose 1-phosphate adenosyltransferase: M634_04035.
3. D-glycero-beta-D-manno-Heptose 1,7-bisphosphate => D-glycero-beta-D-manno-Heptose 1-phosphate. D-glycero-beta-D-manno-Heptose 1,7-bisphosphate + H2O <=> D-glycero-beta-D-manno-Heptose 1-phosphate + Orthophosphate (R05647, EC 3.1.3.82). Catalysed by D-glycero-D-manno-heptose 1,7-bisphosphate phosphatase: M634_05455.
4. D-glycero-beta-D-manno-Heptose 1-phosphate => ADP-D-glycero-beta-D-manno-heptose. ATP + D-glycero-beta-D-manno-Heptose 1-phosphate <=> Diphosphate + ADP-D-glycero-beta-D-manno-heptose (R05644, EC 2.7.7.70). Catalysed by D-beta-D-heptose 7-phosphate kinase / D-beta-D-heptose 1-phosphate adenosyltransferase: M634_04035.
5. ADP-D-glycero-beta-D-manno-heptose <=> ADP-L-glycero-beta-D-manno-heptose (R05176, EC 5.1.3.20). Catalysed by ADP-L-glycero-D-manno-heptose 6-epimerase: rfaD (M634_03065).

UDP-Gal biosynthesis, Gal => UDP-Gal (module M00554, complete in this genome):
1. alpha-D-Galactose => alpha-D-Galactose 1-phosphate. ATP + alpha-D-Galactose <=> ADP + alpha-D-Galactose 1-phosphate (R01092, EC 2.7.1.6). Catalysed by galactokinase: M634_14375.
2. alpha-D-Galactose 1-phosphate => UDP-alpha-D-galactose. UDP-glucose + alpha-D-Galactose 1-phosphate <=> D-Glucose 1-phosphate + UDP-alpha-D-galactose (R00955, EC 2.7.7.12). Catalysed by UDPglucose--hexose-1-phosphate uridylyltransferase: M634_14380.

UDP-GlcA/GalA biosynthesis, UDP-Glc => UDP-GlcA => UDP-GalA (module M00999, complete in this genome):
1. UDP-glucose => UDP-glucuronate. UDP-glucose + H2O + 2 NAD+ <=> UDP-glucuronate + 2 NADH + 2 H+ (R00286, EC 1.1.1.22). Catalysed by UDPglucose 6-dehydrogenase: M634_03180.
2. UDP-glucuronate <=> UDP-D-galacturonate (R01385, EC 5.1.3.6). Catalysed by UDP-glucuronate 4-epimerase: M634_12310.

CMP-KDO biosynthesis, ribulose-5P => CMP-KDO (module M00063, partly present):
1. D-Ribulose 5-phosphate => D-Arabinose 5-phosphate. D-Arabinose 5-phosphate <=> D-Ribulose 5-phosphate (R01530, EC 5.3.1.13). Catalysed by arabinose-5-phosphate isomerase: M634_15865.
2. D-Arabinose 5-phosphate => 3-Deoxy-D-manno-octulosonate 8-phosphate. 3-Deoxy-D-manno-octulosonate 8-phosphate + Orthophosphate <=> Phosphoenolpyruvate + D-Arabinose 5-phosphate + H2O (R03254, EC 2.5.1.55). Catalysed by 2-dehydro-3-deoxyphosphooctonate aldolase (KDO 8-P synthase): M634_05745.
3. 3-Deoxy-D-manno-octulosonate 8-phosphate => 3-Deoxy-D-manno-octulosonate. Reaction R03350. No gene is listed for this step.
4. 3-Deoxy-D-manno-octulosonate => CMP-3-deoxy-D-manno-octulosonate. CTP + 3-Deoxy-D-manno-octulosonate <=> Diphosphate + CMP-3-deoxy-D-manno-octulosonate (R03351, EC 2.7.7.38). Catalysed by 3-deoxy-manno-octulosonate cytidylyltransferase (CMP-KDO synthetase): M634_06935.

UDP-Glc biosynthesis, Glc => UDP-Glc (module M00549, partly present):
1. alpha-D-Glucose => alpha-D-Glucose 6-phosphate. Reaction R01786 or R02189. No gene is listed for this step.
2. alpha-D-Glucose 6-phosphate => D-Glucose 1-phosphate. D-Glucose 1-phosphate <=> alpha-D-Glucose 6-phosphate (R00959, EC 5.4.2.2). Catalysed by phosphoglucomutase: M634_06205.
3. D-Glucose 1-phosphate => UDP-glucose. UTP + D-Glucose 1-phosphate <=> Diphosphate + UDP-glucose (R00289, EC 2.7.7.9). Catalysed by UTP--glucose-1-phosphate uridylyltransferase: M634_03185, M634_16090.

dTDP-L-Rha biosynthesis, Glc-1P => dTDP-L-Rha (module M00793, partly present):
1. D-Glucose 1-phosphate => dTDP-glucose. dTTP + D-Glucose 1-phosphate <=> Diphosphate + dTDP-glucose (R02328, EC 2.7.7.24). Catalysed by glucose-1-phosphate thymidylyltransferase: M634_03005.
2. dTDP-glucose => dTDP-4-oxo-6-deoxy-D-glucose. dTDP-glucose <=> dTDP-4-oxo-6-deoxy-D-glucose + H2O (R06513, EC 4.2.1.46). Catalysed by dTDP-glucose 4,6-dehydratase: M634_03000.
3. dTDP-4-oxo-6-deoxy-D-glucose => dTDP-4-dehydro-beta-L-rhamnose. Reaction R06514. No gene is listed for this step.
4. dTDP-4-dehydro-beta-L-rhamnose => dTDP-L-rhamnose. Reaction R02777. No gene is listed for this step.

GDP-DDmanHep biosynthesis, sedoheptulose-7P => GDP-DDmanHep (module M01028, partly present):
1. Sedoheptulose 7-phosphate <=> D-glycero-alpha-D-manno-Heptose 7-phosphate (R09769, EC 5.3.1.28). Catalysed by D-sedoheptulose 7-phosphate isomerase: gmhA.
2. D-glycero-alpha-D-manno-Heptose 7-phosphate => D-glycero-alpha-D-manno-Heptose 1,7-bisphosphate. Reaction R09770. No gene is listed for this step.
3. D-glycero-alpha-D-manno-Heptose 1,7-bisphosphate => D-glycero-alpha-D-manno-Heptose 1-phosphate. D-glycero-alpha-D-manno-Heptose 1,7-bisphosphate + H2O <=> D-glycero-alpha-D-manno-Heptose 1-phosphate + Orthophosphate (R09771, EC 3.1.3.83). Catalysed by D-glycero-D-manno-heptose 1,7-bisphosphate phosphatase: M634_05455.
4. D-glycero-alpha-D-manno-Heptose 1-phosphate => GDP-D-glycero-alpha-D-manno-heptose. Reaction R09772. No gene is listed for this step.

GDP-Man biosynthesis, Fru-6P => GDP-Man (module M01000, partly present):
1. D-Fructose 6-phosphate <=> D-Mannose 6-phosphate. D-Mannose 6-phosphate <=> D-Fructose 6-phosphate (R00772, EC 5.3.1.8). Catalysed by mannose-6-phosphate isomerase: M634_16600, M634_22735.
2. D-Mannose 6-phosphate <=> D-Mannose 1-phosphate (R01818, EC 5.4.2.8). Catalysed by phosphomannomutase: M634_23865.
3. D-Mannose 1-phosphate => GDP-mannose. Reaction R00885. No gene is listed for this step.

Further reactions:
UDP-N-acetyl-alpha-D-glucosamine => UDP-2-acetamido-4-dehydro-2,6-dideoxyglucose. UDP-N-acetyl-alpha-D-glucosamine <=> UDP-2-acetamido-4-dehydro-2,6-dideoxyglucose + H2O (R10266, EC 4.2.1.135). Catalysed by UDP-N-acetylglucosamine 4,6-dehydratase: M634_03175.
1,6-Anhydro-N-acetyl-beta-muramate => N-Acetylmuramic acid 6-phosphate. ATP + 1,6-Anhydro-N-acetyl-beta-muramate + H2O <=> ADP + N-Acetylmuramic acid 6-phosphate (R12755, EC 2.7.1.170). Catalysed by anhydro-N-acetylmuramic acid kinase: M634_04595.
N-Acetyl-D-glucosamine => N-Acetyl-D-glucosamine 6-phosphate. ATP + N-Acetyl-D-glucosamine <=> ADP + N-Acetyl-D-glucosamine 6-phosphate (R01201, EC 2.7.1.59). Catalysed by N-acetylglucosamine kinase: M634_09865.
UDP-glucose <=> UDP-alpha-D-galactose (R00291, EC 5.1.3.2). Catalysed by UDP-glucose 4-epimerase: M634_14385, M634_22375.
D-Glucose 1-phosphate => ADP-glucose. ATP + D-Glucose 1-phosphate <=> Diphosphate + ADP-glucose (R00948, EC 2.7.7.27). Catalysed by glucose-1-phosphate adenylyltransferase: glgC (M634_07115), glgC (M634_22130).
alpha-D-Glucose 6-phosphate <=> D-Fructose 6-phosphate (R13199, EC 5.3.1.9). Catalysed by glucose-6-phosphate isomerase: pgi (M634_00130).

Modules complete in this genome:
ADP-LDmanHep biosynthesis, sedoheptulose-7P => ADP-LDmanHep (M00064)
UDP-Gal biosynthesis, Gal => UDP-Gal (M00554)
UDP-GlcNAc biosynthesis, prokaryotes, Fru-6P => UDP-GlcNAc (M00909)
UDP-MurNAc biosynthesis, Fru-6P => UDP-MurNAc (M00995)
UDP-GlcA/GalA biosynthesis, UDP-Glc => UDP-GlcA => UDP-GalA (M00999)
